Organism: Saccharomyces cerevisiae
Category: Metabolite Pathway / Metabolic

Summary
The biosynthesis of cardiolipin (CL) begins in the endoplasmic reticulum. Glycerone phosphate interacts with an NADPH resulting in the release of NADP and glycerol 3-phosphate. Glycerol 3-phosphate reacts with glycerol-3-phosphate O-acyltransferase resulting in the release of 1-acyl-sn-glycerol 3-phosphate (lysophosphatidic acid or LysoPA). The resulting compound reacts with an acyl-CoA via lysophosphatidate acyltransferase, resulting in the release of a phosphatidic acid (PA or 1,2-diacyl-sn-glycerol 3-phosphate). Phosphatidic acid is transported to the mitochondrial outer membrane. Once in, it gets transported into the mitochondrial inner membrane. The phosphatidic acid reacts with cytidine triphosphate through a phosphatidate cytidyltransferase resulting in the release of a CDP-diacylglycerol (CDP-DG). The resulting compound reacts with a glycerol 3-phosphate through a CDP-diacylglycerol-glycerol-3-phosphate 3-phosphatidyltransferase resulting in the release of cytidine monophosphate and phosphatidylglycerophosphate (PGP). PGP reacts with phosphatidylglycerophosphatase GEP4 resulting in the release of phosphatidylglycerol (PG). PG reacts with a CDP-DG through a cardiolipin synthase resulting in the release of CL and cytidine monophosphate. Cardiolipin remodelling begins with the removal of an acyl chain to form 1-monolysocardiolipin (1-MLCL) via the lipase Cld1p. This is followed by the enzyme Taz1p transferring an acyl chain from a phospholipid (e.g. phosphatidylcholine) to reform cardiolipin.

Proteins
Glycerol-3-phosphate O-acyltransferase 2 (GPT2, P36148); Glycerol-3-phosphate O-acyltransferase 1 (SCT1, P32784); acyl-CoA:lyso-phospholipid acyltransferase (ALE1, Q08548); Probable 1-acyl-sn-glycerol-3-phosphate acyltransferase (SLC1, P33333); Lipase 4 (TGL4, P36165); Lysophosphatidic acid:oleoyl-CoA acyltransferase 1 (LOA1, Q06508); Lipase 5 (TGL5, Q12043); CDP-diacylglycerol--glycerol-3-phosphate 3-phosphatidyltransferase (PGS1, P25578); Phosphatidate cytidylyltransferase, mitochondrial (TAM41, P53230); Phosphatidylglycerophosphatase GEP4, mitochondrial (GEP4, P38812); Protein UPS1, mitochondrial (UPS1, Q05776); Mitochondrial distribution and morphology protein 34 (MDM34, P53083); Phosphatidate cytidylyltransferase (CDS1, P38221); Mitochondrial distribution and morphology protein 35 (MDM35, O60200); Maintenance of mitochondrial morphology protein 1 (MMM1, P41800); Mitochondrial distribution and morphology protein 10 (MDM10, P18409); Mitochondrial distribution and morphology protein 12 (MDM12, Q92328); Cardiolipin synthase (CMP-forming) (CRD1, Q07560); lipase Cldp1 (CENPK1137D_3078, N1P9W4); transacylase Taz1p (CENPK1137D_1833, N1NWI7)

Metabolites
(2E)-Hexadecenoyl-CoA; 1-MLCL(0:0/16:0/16:0/16:0); 1-palmitoylglycerol 3-phosphate; 2-MLCL(16:0/16:0/16:0/0:0); CDP-DG(14:1(9Z)/16:1(9Z)); CDP-DG(18:1(11Z)/18:1(11Z)); CL(14:1(9Z)/16:1(9Z)/18:1(11Z)/18:1(11Z)); Coenzyme A; Cytidine monophosphate; Cytidine triphosphate; Glycerol 3-phosphate; Glycerone phosphate; Hydrogen Ion; NADP; NADPH; PA(14:1(9Z)/16:1(9Z)); PG(14:1(9Z)/16:1(9Z)); PGP(14:1(9Z)/16:1(9Z)); Palmityl-CoA; Phosphate; Pyrophosphate; Water

Steps
1. Hydrogen Ion + Glycerone phosphate + NADPH => NADP + Glycerol 3-phosphate
2. (2E)-Hexadecenoyl-CoA + Glycerol 3-phosphate => Coenzyme A + 1-palmitoylglycerol 3-phosphate; enzyme: Glycerol-3-phosphate O-acyltransferase (GPT2, SCT1)
3. Palmityl-CoA + 1-palmitoylglycerol 3-phosphate => Coenzyme A + PA(14:1(9Z)/16:1(9Z)); enzyme: oleoyl-CoA: lysophosphatidate acyltransferase (LOA1, ALE1, TGL4, SLC1, TGL5)
4. Transport: PA(14:1(9Z)/16:1(9Z)) [Mitochondrial Outer Membrane] => PA(14:1(9Z)/16:1(9Z)) [Inner Membrane]; transporter: Ups1/Mdm35p heterodimer (UPS1, MDM35)
5. Transport: PA(14:1(9Z)/16:1(9Z)) [Endoplasmic Reticulum] => PA(14:1(9Z)/16:1(9Z)) [Mitochondrial Outer Membrane]; transporter: ERMES COMPLEX (MMM1, MDM12, MDM10, MDM34)
6. PA(14:1(9Z)/16:1(9Z)) + Cytidine triphosphate + Hydrogen Ion => CDP-DG(14:1(9Z)/16:1(9Z)) + Pyrophosphate; enzyme: Phosphatidate cytidylyltransferase (CDS1, TAM41); EC 2.7.7.41
7. CDP-DG(14:1(9Z)/16:1(9Z)) + Glycerol 3-phosphate => PGP(14:1(9Z)/16:1(9Z)) + Cytidine monophosphate + Hydrogen Ion; enzyme: CDP-diacylglycerol--glycerol-3-phosphate 3-phosphatidyltransferase (PGS1); EC 2.7.8.5
8. PGP(14:1(9Z)/16:1(9Z)) + Water => PG(14:1(9Z)/16:1(9Z)) + Phosphate; enzyme: Phosphatidylglycerophosphatase GEP4, mitochondrial (GEP4); EC 3.1.3.27
9. PG(14:1(9Z)/16:1(9Z)) + CDP-DG(18:1(11Z)/18:1(11Z)) => Cytidine monophosphate + Hydrogen Ion + CL(14:1(9Z)/16:1(9Z)/18:1(11Z)/18:1(11Z)); enzyme: Cardiolipin synthase (CMP-forming) (CRD1); EC 2.7.8.41
10. CL(14:1(9Z)/16:1(9Z)/18:1(11Z)/18:1(11Z)) => CL(14:1(9Z)/16:1(9Z)/18:1(11Z)/18:1(11Z)) (the change is not specified)
11. CL(14:1(9Z)/16:1(9Z)/18:1(11Z)/18:1(11Z)) => 1-MLCL(0:0/16:0/16:0/16:0); enzyme: lipase Cldp1 (CENPK1137D_3078)
12. 1-MLCL(0:0/16:0/16:0/16:0) => 2-MLCL(16:0/16:0/16:0/0:0)
13. 2-MLCL(16:0/16:0/16:0/0:0) => 2-MLCL(16:0/16:0/16:0/0:0) (the change is not specified)
14. 2-MLCL(16:0/16:0/16:0/0:0) => CL(14:1(9Z)/16:1(9Z)/18:1(11Z)/18:1(11Z)); enzyme: transacylase Taz1p (CENPK1137D_1833)

References
PMID 8196651, PMID 7961476, PMID 15210723, PMID 7476212, PMID 8789261, PMID 9169874, PMID 11544256, PMID 8196765, PMID 24374639, PMID 7608137, PMID 1332308, PMID 8972579, PMID 8203164

Pathway: Cardiolipin Biosynthesis CL(14:1(9Z)/16:1(9Z)/18:1(11Z)/18:1(11Z)) (SMP0010371, PW011229)